One subsystem of sma_target_model_sco_complete (kaist-sbml/gem), a genome-scale metabolic model of an organism or community that the file does not name: 10 reactions and 23 genes.

1. fumarase, EC 4.2.1.2
   H2O + Fumarate <-> L-Malate  (cytoplasm)
   Genes: SAP1_RS16740 or SAP1_RS07070

2. malate dehydrogenase, EC 1.1.1.299, 1.1.1.37
   L-Malate + Nicotinamide adenine dinucleotide <-> Nicotinamide adenine dinucleotide - reduced + H+ + Oxaloacetate  (cytoplasm)
   Genes: SAP1_RS17835

3. citrate synthase, EC 2.3.3.1, 2.3.3.16, 2.3.3.3
   H2O + Oxaloacetate + Acetyl-CoA -> H+ + Citrate + Coenzyme A  (cytoplasm)
   Genes: SAP1_RS27575 or SAP1_RS12705 or SAP1_RS27575 or SAP1_RS12705 or SAP1_RS20015

4. aconitase (half-reaction A, Citrate hydro-lyase), EC 4.2.1.3
   Citrate <-> cis-Aconitate + H2O  (cytoplasm)
   Genes: SAP1_RS11870

5. aconitase (half-reaction B, Isocitrate hydro-lyase), EC 4.2.1.3
   H2O + cis-Aconitate <-> Isocitrate  (cytoplasm)
   Genes: SAP1_RS11870

6. isocitrate dehydrogenase (NADP), EC 1.1.1.42
   Isocitrate + Nicotinamide adenine dinucleotide phosphate <-> 2-Oxoglutarate + Nicotinamide adenine dinucleotide phosphate - reduced + CO2  (cytoplasm)
   Genes: SAP1_RS37165

7. 2-Oxogluterate dehydrogenase, EC 1.2.1.52, 1.2.4.2, 1.8.1.4
   2-Oxoglutarate + Nicotinamide adenine dinucleotide + Coenzyme A -> CO2 + Nicotinamide adenine dinucleotide - reduced + Succinyl-CoA  (cytoplasm)
   Genes: (SAP1_RS31105 and SAP1_RS15505) or (SAP1_RS03860 and SAP1_RS37835 and SAP1_RS31105) or SAP1_RS17345 or SAP1_RS31110 or SAP1_RS03860 or SAP1_RS11350

8. succinyl-CoA synthetase (ADP-forming), EC 6.2.1.5
   Succinate + ATP + Coenzyme A <-> ADP + Phosphate + Succinyl-CoA  (cytoplasm)
   Genes: (SAP1_RS17910 and SAP1_RS09625 and SAP1_RS17905 and SAP1_RS09620) or (SAP1_RS17910 and SAP1_RS09625 and SAP1_RS17905 and SAP1_RS09620)

9. 2-Oxogluterate dehydrogenase (NADP via ferredoxin)
   2-Oxoglutarate + Nicotinamide adenine dinucleotide phosphate + Coenzyme A -> CO2 + Succinyl-CoA + Nicotinamide adenine dinucleotide phosphate - reduced  (cytoplasm)
   Genes: (SAP1_RS25240 and SAP1_RS25245) or (SAP1_RS08030 and SAP1_RS25240 and SAP1_RS25245)

10. Citrate lyase, EC 4.1.3.6
   Citrate -> Oxaloacetate + Acetate  (cytoplasm)
   Genes: SAP1_RS31910

Genes: SAP1_RS11870, SAP1_RS31105, SAP1_RS15505, SAP1_RS03860, SAP1_RS37835, SAP1_RS17345, SAP1_RS31110, SAP1_RS11350, SAP1_RS25240, SAP1_RS25245, SAP1_RS08030, SAP1_RS31910, SAP1_RS27575, SAP1_RS12705, SAP1_RS20015, SAP1_RS16740, SAP1_RS07070, SAP1_RS37165, SAP1_RS17835, SAP1_RS17910, SAP1_RS09625, SAP1_RS17905, SAP1_RS09620

Subsystem: Citric Acid Cycle